Butanoate metabolism in Clostridium botulinum (strain Langeland / NCTC 10281 / Type F)
Subsystem of Path2Models BMID000000140662, a genome-scale metabolic model of Clostridium botulinum (strain Langeland / NCTC 10281 / Type F). It holds 25 reactions and 41 genes.
The model assigns no subsystems; reactions are grouped by the KEGG pathway of their KEGG reaction, so a group may be only a fragment of its pathway. Arrows are two-way because the pipeline did not curate directions.

reaction | equation | compartment | EC | gene rule | PMID
Acetyl-CoA:acetyl-CoA C-acetyltransferase | CoA + acetoacetyl-CoA(4-) <-> 2 acetyl-CoA(4-) | intracellular | 2.3.1.16, 2.3.1.9 | CLI_3339 | -
Acetyl-CoA:formate C-acetyltransferase | CoA + pyruvate <-> acetyl-CoA(4-) + formate | intracellular | 1.97.1.4, 2.3.1.54 | CLI_2161 or CLI_3322 or CLI_3354 or CLI_0769 or CLI_1707 or CLI_1708 or CLI_1710 or CLI_1711 or MetaCyc_GJIE_2133_MONOMER or MetaCyc_GJIE_3288_MONOMER or MetaCyc_GJIE_3320_MONOMER | -
Butanoyl-CoA:acetate CoA-transferase | acetyl-CoA(4-) + butyrate <-> butanoyl-CoA + acetate | intracellular | 2.8.3.8 | CLI_2897 or CLI_2898 or MetaCyc_GJIE_2862_MONOMER | -
acetyl-CoA: 4-hydroxybutanoate CoA transferase | acetyl-CoA(4-) + 4-hydroxybutyrate <-> 4-hydroxybutyryl-CoA(4-) + acetate | intracellular | 2.8.3.- | - | -
4-hydroxybutanoyl-CoA hydro-lyase | H2O + vinylacetyl-CoA(4-) <-> 4-hydroxybutyryl-CoA(4-) | intracellular | 4.2.1.120 | - | -
Butanoyl-CoA:oxygen 2-oxidoreductase | H(+) + crotonoyl-CoA(4-) + FADH2 <-> H(+) + butanoyl-CoA + FAD | intracellular | 1.3.3.6, 1.3.8.1, 1.3.8.7, 1.3.99.-, 1.3.99.2, 1.3.99.3 | CLI_3338 | -
Butanoyl-CoA:(acceptor) 2,3-oxidoreductase | H(+) + NADH(2-) + crotonoyl-CoA(4-) <-> butanoyl-CoA + NAD(+) | intracellular | 1.3.1.44, 1.3.8.1, 1.3.99.2 | CLI_3338 | -
butanoyl-CoA:phosphate butanoyltransferase | CoA + butanoyl phosphate(2-) <-> butanoyl-CoA + phosphate | intracellular | 2.3.1.19 | CLI_3609 or MetaCyc_GJIE_3574_MONOMER | -
butanal:NAD+ oxidoreductase (CoA-acylating) | H(+) + NADH(2-) + butanoyl-CoA <-> butanal + CoA + NAD(+) | intracellular | 1.2.1.10, 1.2.1.57 | CLI_0416 or CLI_2151 | -
R03544 | H(+) + NADH(2-) + butanal <-> butan-1-ol + NAD(+) | intracellular | 1.1.1.- | CLI_1505 or MetaCyc_GJIE_1482_MONOMER or MetaCyc_GJIE_1696_MONOMER | -
R03545 | H(+) + butanal + NADPH <-> butan-1-ol + NADP(+) | intracellular | 1.1.1.- | CLI_1505 or MetaCyc_GJIE_1696_MONOMER | -
(S)-3-Hydroxybutanoyl-CoA:NADP+ oxidoreductase | H(+) + acetoacetyl-CoA(4-) + NADPH <-> (S)-3-hydroxybutanoyl-CoA(4-) + NADP(+) | intracellular | 1.1.1.157, 1.1.1.35 | CLI_3340 | -
(S)-3-Hydroxybutanoyl-CoA hydro-lyase | H2O + crotonoyl-CoA(4-) <-> (S)-3-hydroxybutanoyl-CoA(4-) | intracellular | 4.2.1.-, 4.2.1.116, 4.2.1.17, 4.2.1.55 | CLI_3341 or MetaCyc_GJIE_3307_MONOMER | -
(S)-3-Hydroxybutanoyl-CoA:NAD+ oxidoreductase | H(+) + NADH(2-) + acetoacetyl-CoA(4-) <-> (S)-3-hydroxybutanoyl-CoA(4-) + NAD(+) | intracellular | 1.1.1.157, 1.1.1.211, 1.1.1.35 | CLI_3340 | -
4-Hydroxybutanoate:NAD+ oxidoreductase | H(+) + NADH(2-) + 4-oxobutanoate <-> 4-hydroxybutyrate + NAD(+) | intracellular | 1.1.1.61 | MetaCyc_GJIE_2141_MONOMER | -
butanal:NADP+ oxidoreductase (CoA-acylating) | H(+) + butanoyl-CoA + NADPH <-> butanal + CoA + NADP(+) | intracellular | 1.2.1.10, 1.2.1.57 | MetaCyc_GJIE_397_MONOMER | -
Butanoate:CoA ligase (AMP-forming) | diphosphate(3-) + AMP + butanoyl-CoA <-> CoA + ATP + butyrate | intracellular | 6.2.1.2, 6.2.1.30 | CLI_2897 or CLI_2898 | -
ATP:butanoate 1-phosphotransferase | ATP + butyrate <-> butanoyl phosphate(2-) + ADP | intracellular | 2.7.2.7 | CLI_3608 or CLI_3610 or MetaCyc_GJIE_3573_MONOMER or MetaCyc_GJIE_3575_MONOMER | -
pyruvate:ferredoxin 2-oxidoreductase (CoA-acetylating) | H(+) + CO(2) + reduced ferredoxin + acetyl-CoA(4-) <-> CoA + oxidized ferredoxin + pyruvate | intracellular | 1.2.7.-, 1.2.7.1 | CLI_1276 or CLI_2810 or CLI_0769 or CLI_1707 or CLI_1708 or CLI_1710 or CLI_1711 or CLI_2161 or CLI_3322 or CLI_3354 or MetaCyc_GJIE_1252_MONOMER or MetaCyc_GJIE_2774_MONOMER | -
pyruvate:pyruvate acetaldehydetransferase (decarboxylating) | H(+) + 2 pyruvate <-> CO(2) + 2-acetyllactate | intracellular | 2.2.1.6, 4.1.3.18 | - | -
L-glutamate 1-carboxy-lyase (4-aminobutanoate-forming) | H(+) + L-glutamate <-> CO(2) + 4-aminobutanoate | intracellular | 4.1.1.15, 4.1.1.19 | CLI_1981 or MetaCyc_GJIE_1956_MONOMER | -
Glutaconyl-1-CoA carboxy-lyase | H(+) + trans-glutaconyl-CoA <-> CO(2) + crotonoyl-CoA(4-) | intracellular | 1.3.8.6, 4.1.1.70 | - | -
(3R)-3-Hydroxybutanoyl-CoA hydro-lyase | H2O + crotonoyl-CoA(4-) <-> (R)-3-hydroxybutanoyl-CoA(4-) | intracellular | 1.1.1.36, 4.2.1.55 | CLI_3341 or MetaCyc_GJIE_3307_MONOMER | -
Vinylacetyl-CoA delta3-delta2-isomerase | crotonoyl-CoA(4-) <-> vinylacetyl-CoA(4-) | intracellular | 5.3.3.3 | - | -
R03937 | 4 H(+) + H2O + trans-glutaconyl-CoA <-> 3 H(+) + 2-Hydroxyglutaryl-CoA | intracellular | 4.2.1.- | MetaCyc_GJIE_1611_MONOMER or MetaCyc_GJIE_1612_MONOMER or MetaCyc_GJIE_2207_MONOMER | -

Genes: CLI_3338, CLI_3339, CLI_1981, MetaCyc_GJIE_1956_MONOMER, CLI_3340, CLI_2161, CLI_3322, CLI_3354, CLI_0769, CLI_1707, CLI_1708, CLI_1710, CLI_1711, MetaCyc_GJIE_2133_MONOMER, MetaCyc_GJIE_3288_MONOMER, MetaCyc_GJIE_3320_MONOMER, CLI_3341, MetaCyc_GJIE_3307_MONOMER, CLI_3609, MetaCyc_GJIE_3574_MONOMER, CLI_0416, CLI_2151, CLI_1505, MetaCyc_GJIE_1482_MONOMER, MetaCyc_GJIE_1696_MONOMER, CLI_2897, CLI_2898, MetaCyc_GJIE_2862_MONOMER, CLI_3608, CLI_3610, MetaCyc_GJIE_3573_MONOMER, MetaCyc_GJIE_3575_MONOMER, CLI_1276, CLI_2810, MetaCyc_GJIE_1252_MONOMER, MetaCyc_GJIE_2774_MONOMER, MetaCyc_GJIE_1611_MONOMER, MetaCyc_GJIE_1612_MONOMER, MetaCyc_GJIE_2207_MONOMER, MetaCyc_GJIE_2141_MONOMER, MetaCyc_GJIE_397_MONOMER